Pantothenate and coa biosynthesis in Saccharomyces cerevisiae S288C
Subsystem of Model Exported from COBRA Toolbox (hongzhonglu/yeast_GEM_multi_omics_analysis), a genome-scale metabolic model of Saccharomyces cerevisiae S288C. It holds 10 reactions and 11 genes.

1. 2-dehydropantoate 2-reductase (r_0019)
   2-dehydropantoate + H+ + NADPH → (R)-pantoate + NADP(+)  (cytoplasm)
   Genes: PAN5 [YHR063C]

2. pantothenate synthase (r_0843)
   (R)-pantoate + ATP + beta-alanine → (R)-pantothenate + AMP + diphosphate + H+  (cytoplasm)
   Genes: PAN6 [YIL145C]

3. pantothenate kinase (r_0842)
   (R)-pantothenate + ATP → (R)-4'-phosphopantothenic acid + ADP + H+  (cytoplasm)
   Genes: CAB1 [YDR531W]

4. phosphopantothenate-cysteine ligase (r_0905)
   (R)-4'-phosphopantothenic acid + CTP + L-cysteine → CMP + diphosphate + H+ + N-[(R)-4-phosphonopantothenoyl]-L-cysteine  (cytoplasm)
   Genes: CAB2 [YIL083C]

5. phosphopantothenoylcysteine decarboxylase (r_0906)
   H+ + N-[(R)-4-phosphonopantothenoyl]-L-cysteine → CO2 + pantetheine 4'-phosphate  (cytoplasm)
   Genes: CAB3 [YKL088W] and SIS2 [YKR072C] and VHS3 [YOR054C]

6. pantetheine-phosphate adenylyltransferase (r_0841)
   ATP + H+ + pantetheine 4'-phosphate → 3'-dephospho-CoA + diphosphate  (cytoplasm)
   Genes: CAB4 [YGR277C]

7. dephospho-CoA kinase (r_1736)
   3'-dephospho-CoA + ATP → ADP + CoA + H+  (cytoplasm)
   Genes: CAB5 [YDR196C]

8. 3-methyl-2-oxobutanoate hydroxymethyltransferase (r_0063)
   3-methyl-2-oxobutanoate + 5,10-methylenetetrahydrofolate + H2O → 2-dehydropantoate + THF  (cytoplasm)
   Genes: ECM31 [YBR176W]

9. acyl carrier protein synthase (r_0119)
   CoA + H2O → adenosine 3',5'-bismonophosphate + 2 H+ + pantetheine 4'-phosphate  (cytoplasm)
   Genes: PPT2 [YPL148C]

10. panthetheine-phosphate adenylyltransferase (r_1997)
   ATP + H+ + pantetheine 4'-phosphate → 3'-dephospho-CoA + diphosphate  (cytoplasm)

Genes: PAN5, ECM31, PPT2, CAB4, CAB1, PAN6, CAB2, CAB3, SIS2, VHS3, CAB5